AGORA 1.03 Tannerella forsythia ATCC 43037: Urea cycle
Organism: Tannerella forsythia ATCC 43037
7 reactions and 7 genes.

reaction | equation | compartment | EC | gene rule | PMID
ACGS: N-acetylglutamate synthase | Acetyl-CoA + L-glutamate(1-) -> N-acetyl-L-glutamate(2-) + CoA + H+ | cytosol | 2.3.1.1 | 203275.8.peg.1648 | -
ACODAr: Acetylornithine deacetylase, reversible | N(2)-acetyl-L-ornithine + H2O <-> acetate + Ornithine | cytosol | - | g.26084.CDS.1824 or g.26084.CDS.1642 | -
OCBT: ornithine carbamoyltransferase | Carbamoyl phosphate + Ornithine <-> L-citrulline + H+ + phosphate | cytosol | 2.1.3.3 | g.26084.CDS.2237 | -
ORNDC: Ornithine Decarboxylase | H+ + Ornithine -> CO2 + Putrescine | cytosol | 4.1.1.17 | g.26084.CDS.741 | -
AGPR: N-acetyl-g-glutamyl-phosphate reductase | 2-acetamido-5-oxopentanoate + NADP+ + phosphate <-> N-acetyl-L-gamma-glutamyl phosphate(3-) + H+ + NADPH | cytosol | 1.2.1.38 | 203275.8.peg.1646 | -
G5SADs: L-Glutamate 5-Semialdehyde Dehydratase (Spontaneous) | L-Glutamate 5-semialdehyde -> 1-Pyrroline-5-carboxylate + H2O + H+ | cytosol | - | unknown gene | -
r0085: 2-Oxoglutaramate Amidohydrolase | 2-oxoglutaramate + H2O -> 2-Oxoglutarate + Ammonium | cytosol | 3.5.1.111, 3.5.1.3 | g.26084.CDS.1070 | -